One subsystem of iFLAV (SBGlab/iFLAV), a genome-scale metabolic model of Pseudomonas putida KT2440: 156 reactions and 148 genes.
The model file names no subsystems; reactions are grouped by the subsystem or pathway that their identifiers have in BiGG, VMH, KEGG or MetaCyc, so a group may be only a fragment of its pathway.

- chorismate + L_Glutamine => 4 amino 4 deoxychorismate + L_Glutamate in the cytosol. 4 amino 4 deoxychorismate synthase (EC 2.6.1.85), encoded by PP_2329.
- 4 amino 4 deoxychorismate => 4_Aminobenzoate + H + Pyruvate in the cytosol. 4 aminobenzoate synthase (EC 4.1.3.38), encoded by PP_1917.
- Glyceraldehyde 3 phosphate + H + Pyruvate => CO2 + 1 deoxy D xylulose 5 phosphate in the cytosol. 1 deoxy D xylulose 5 phosphate synthase (EC 2.2.1.7), encoded by PP_0527.
- 1 deoxy D xylulose 5 phosphate + H + Nicotinamide adenine dinucleotide phosphate reduced => 2 C methyl D erythritol 4 phosphate + NADP+ in the cytosol. 1 deoxy D xylulose reductoisomerase (EC 1.1.1.267), encoded by PP_1597.
- 2 C methyl D erythritol 4 phosphate + CTP + H => 4 cytidine 5 diphospho 2 C methyl D erythritol + Diphosphate in the cytosol. 2 C methyl D erythritol 4 phosphate cytidylyltransferase (EC 2.7.7.60), encoded by PP_1614.
- 4 cytidine 5 diphospho 2 C methyl D erythritol + ATP => 2 phospho 4 cytidine 5 diphospho 2 C methyl D erythritol + ADP + H in the cytosol. 4 cytidine 5 diphospho 2 C methyl D erythritol kinase (EC 2.7.1.148), encoded by PP_0723.
- 2 phospho 4 cytidine 5 diphospho 2 C methyl D erythritol => 2 C methyl D erythritol 2 4 cyclodiphosphate + CMP in the cytosol. 2 C methyl D erythritol 2 4 cyclodiphosphate synthase (EC 4.6.1.12), encoded by PP_1618.
- 2 C methyl D erythritol 2 4 cyclodiphosphate + 2 Flavodoxin_reduced + H => 2 flavodoxin semi oxidized + 1 hydroxy 2 methyl 2 e butenyl 4 diphosphate + H2O in the cytosol. 2C methyl D erythritol 2 4 cyclodiphosphate dehydratase, encoded by PP_1625 and PP_0853.
- 1 hydroxy 2 methyl 2 e butenyl 4 diphosphate + H + Nicotinamide adenine dinucleotide reduced => Dimethylallyl_diphosphate + H2O + NAD+ in the cytosol. 1 hydroxy 2 methyl 2 E butenyl 4 diphosphate reductase dmpp (EC 1.17.1.2), encoded by PP_0606.
- Dimethylallyl_diphosphate + Isopentenyl_diphosphate => Geranyl_diphosphate + Diphosphate in the cytosol. dimethylallyltranstransferase (EC 2.5.1.1), encoded by PP_0528.
- Geranyl_diphosphate + Isopentenyl_diphosphate => Farnesyl_diphosphate + Diphosphate in the cytosol. geranyltranstransferase (EC 2.5.1.10), encoded by PP_0528.
- Farnesyl_diphosphate + H2O + Protoheme => Heme_O + Diphosphate in the cytosol. Heme O synthase (EC 2.5.1.-), encoded by PP_0816 or PP_0110.
- Farnesyl_diphosphate + 5 Isopentenyl_diphosphate => all trans Octaprenyl diphosphate + 5 Diphosphate in the cytosol. Octaprenyl pyrophosphate synthase (EC 2.5.1.90), encoded by PP_0687.
- 4_Hydroxybenzoate + all trans Octaprenyl diphosphate => 3 Octaprenyl 4 hydroxybenzoate + Diphosphate in the cytosol. Hydroxybenzoate octaprenyltransferase (EC 2.5.1.39), encoded by PP_5318.
- 3 Octaprenyl 4 hydroxybenzoate + H => 2_Octaprenylphenol + CO2 in the cytosol. Octaprenyl hydroxybenzoate decarboxylase (EC 4.1.1.98), encoded by PP_5213 or PP_0548.
- 2_Octaprenylphenol + 0.5 O2 => 2 Octaprenyl 6 hydroxyphenol in the cytosol. 2 Octaprenylphenol hydroxylase, encoded by PP_5013.
- 2 Octaprenyl 6 hydroxyphenol + S Adenosyl L methionine => 2 Octaprenyl 6 methoxyphenol + S Adenosyl L homocysteine + H in the cytosol. 2 octaprenyl 6 hydroxyphenol methylase (EC 2.1.1.222), encoded by PP_1765.
- 2 Octaprenyl 6 methoxyphenol + 0.5 O2 => 2 Octaprenyl 6 methoxy 1 4 benzoquinol in the cytosol. 2 octaprenyl 6 methoxyphenol hydroxylase, encoded by PP_5199.
- 2 Octaprenyl 6 methoxy 1 4 benzoquinol + S Adenosyl L methionine => 2 Octaprenyl 3 methyl 6 methoxy 1 4 benzoquinol + S Adenosyl L homocysteine + H in the cytosol. 2 Octaprenyl 6 methoxy benzoquinol methylase (EC 2.1.1.201), encoded by PP_5011.
- 2 Octaprenyl 3 methyl 6 methoxy 1 4 benzoquinol + 0.5 O2 => 2 Octaprenyl 3 methyl 5 hydroxy 6 methoxy 1 4 benzoquinol in the cytosol. 2 Octaprenyl 3 methyl 6 methoxy 1 4 benzoquinol hydroxylase, encoded by PP_0427 or PP_5197.
- 2 Octaprenyl 3 methyl 5 hydroxy 6 methoxy 1 4 benzoquinol + S Adenosyl L methionine => S Adenosyl L homocysteine + H + Ubiquinol_8 in the cytosol. 3 Dimethylubiquinonol 3 methyltransferase (EC 2.1.1.64), encoded by PP_1765.
- Farnesyl_diphosphate + 8 Isopentenyl_diphosphate => 8 Diphosphate + Undecaprenyl_diphosphate in the cytosol. Undecaprenyl diphosphate synthase (EC 2.5.1, 2.5.1.31, 2.5.1.), encoded by PP_1595.
- Isopentenyl_diphosphate <=> Dimethylallyl_diphosphate in the cytosol. isopentenyl diphosphate D isomerase (EC 5.3.3.2), encoded by PP_0565.
- 1 hydroxy 2 methyl 2 e butenyl 4 diphosphate + H + Nicotinamide adenine dinucleotide reduced => H2O + Isopentenyl_diphosphate + NAD+ in the cytosol. 1 hydroxy 2 methyl 2 E butenyl 4 diphosphate reductase ipdp (EC 1.17.1.2), encoded by PP_0606.
- 1 deoxy D xylulose 5 phosphate + NAD+ + O Phospho 4 hydroxy L threonine => CO2 + 2 H2O + H + Nicotinamide adenine dinucleotide reduced + Pyridoxine 5 phosphate + Phosphate in the cytosol. Pyridoxine 5 phosphate synthase, encoded by PP_0402 and PP_1436.
- O2 + Pyridoxine 5 phosphate => Hydrogen_peroxide + Pyridoxal 5 phosphate in the cytosol. pyridoxine 5 phosphate oxidase (EC 1.4.3.5), encoded by PP_1129.
- ATP + L_Cysteine + 1 deoxy D xylulose 5 phosphate + L_Tyrosine => 4 Hydroxy benzyl alcohol + 4 Methyl 5 2 phosphoethyl thiazole + L_Alanine + AMP + CO2 + H2O + H + Diphosphate in the cytosol. thiazole phosphate synthesis, encoded by (PP_0842 or PP_2435) and PP_5104 and PP_5045 and PP_5105.
- 2 Methyl 4 amino 5 hydroxymethylpyrimidine diphosphate + 4 Methyl 5 2 phosphoethyl thiazole + H => Diphosphate + Thiamin_monophosphate in the cytosol. thiamine phosphate diphosphorylase (EC 2.5.1.3), encoded by PP_4783.
- ATP + Thiamin_monophosphate => ADP + Thiamine_diphosphate in the cytosol. thiamine phosphate kinase (EC 2.7.4.16), encoded by PP_0519.
- H2O + Thiamine_diphosphate => H + Phosphate + Thiamin_monophosphate in the cytosol. thiamin pyrophosphatase (EC 3.6.1, 3.6.1.-, 3.6.1.15), encoded by PP_5100.
- L_Alanine + Pimeloyl acyl carrier protein => 8 Amino 7 oxononanoate + acyl carrier protein + CO2 in the cytosol. 8 amino 7 oxononanoate synthase (EC 2.3.1.47), encoded by PP_0363.
- 8 Amino 7 oxononanoate + S Adenosyl L methionine <=> S Adenosyl 4 methylthio 2 oxobutanoate + 7 8 Diaminononanoate in the cytosol. adenosylmethionine 8 amino 7 oxononanoate transaminase (EC 2.6.1.62), encoded by PP_4984.
- ATP + CO2 + 7 8 Diaminononanoate => ADP + Dethiobiotin + 3 H + Phosphate in the cytosol. dethiobiotin synthase (EC 6.3.3.3), encoded by PP_0366.
- 2Fe 2S iron sulfur cluster + S Adenosyl L methionine + Dethiobiotin => 2Fe 1S desulfurated iron sulfur cluster + Biotin + 5 Deoxyadenosine + H + L_Methionine in the cytosol. Biotin synthase, encoded by PP_0362.
- 2Fe 1S desulfurated iron sulfur cluster + IscS with bound sulfur + IscU scaffold protein => 4 H + IscS sulfur acceptor protein + IscU with bound 2Fe 2S cluster in the cytosol. ISC 2Fe 2S regeneration, encoded by (PP_0842 or PP_2435) and PP_0843.
- L_Cysteine + IscS sulfur acceptor protein => L_Alanine + IscS with bound sulfur in the cytosol. ISC Cysteine desulfuration, encoded by PP_0842 or PP_2435.
- IscS with bound sulfur + MoaD Protein with bound AMP + Nicotinamide adenine dinucleotide reduced => AMP + IscS sulfur acceptor protein + MoaD Protein with thiocarboxylate + NAD+ in the cytosol. MoaD sulfuration nadh assumed, encoded by (PP_0842 or PP_2435) and PP_1293.
- cyclic pyranopterin monophosphate + Cu2 + 2 MoaD Protein with thiocarboxylate => 5 H + 2 MoaD Protein with carboxylate + molybdopterin in the cytosol. molybdopterin synthase, encoded by PP_1293 and PP_1294.
- ATP + H + MoaD Protein with carboxylate => MoaD Protein with bound AMP + Diphosphate in the cytosol. molybdopterin synthase sulfurylase, encoded by PP_0735.
- ATP + H + molybdopterin => adenylated_molybdopterin + Diphosphate in the cytosol. molybdopterin adenylyltransferase (EC 2.7.7.75), encoded by PP_2122 or PP_4600.
- molybdenum_cofactor + adenylated_molybdopterin => AMP + bis molybdenum cofactor + Cu2 in the cytosol. bis molybdenum cofactor synthase, encoded by PP_2123.
- bis molybdenum cofactor + GTP + H => bis molybdopterin mono guanine dinucleotide + Diphosphate in the cytosol. bis molybdopterin guanine dinucleotide synthase single GDP, encoded by PP_3457.
- bis molybdopterin mono guanine dinucleotide + GTP + H => bis molybdopterin guanine dinucleotide + Diphosphate in the cytosol. bis molybdopterin guanine dinucleotide synthase, encoded by PP_3457.
- adenylated_molybdopterin + tungsten binding cofactor => AMP + tungsten bispterin cofactor + Cu2 in the cytosol. tungsten bispterin cofactor synthase, encoded by PP_2123.
- tungsten bispterin cofactor + GTP + H => tungsten bispterin cofactor mono guanine dinucleotide + Diphosphate in the cytosol. tungsten bispterin guanine dinucleotide synthase single GDP, encoded by PP_3457.
- tungsten bispterin cofactor mono guanine dinucleotide + GTP + H => tungsten bispterin cofactor guanine dinucleotide + Diphosphate in the cytosol. tungsten bispterin guanine dinucleotide synthase, encoded by PP_3457.
- 2 H + Molybdate + adenylated_molybdopterin => AMP + Cu2 + H2O + molybdenum_cofactor in the cytosol. molybdenum cofactor synthase, encoded by PP_2123.
- GTP + H + molybdenum_cofactor => molybdopterin guanine dinucleotide + Diphosphate in the cytosol. molybdopterin guanine dinucleotide synthase, encoded by PP_3457.
- 2 H + adenylated_molybdopterin + tungstate => AMP + Cu2 + H2O + tungsten binding cofactor in the cytosol. tungsten pterin cofactor synthase, encoded by PP_2123.
- 4 H + IscU with bound 2Fe 2S cluster => 2Fe 2S iron sulfur cluster + IscU scaffold protein in the cytosol. ISC 2Fe 2S Transfer, encoded by PP_0844 and PP_0843.
- 5 Deoxyadenosine + H2O => 5 deoxyribose + Adenine in the cytosol. 5 deoxyadenosine nuclosidase, no gene assigned.
- ATP + Dihydropteroate + L_Glutamate => ADP + 7 8 Dihydrofolate + H + Phosphate in the cytosol. dihydrofolate synthase (EC 6.3.2.12, 6.3.2.17), encoded by PP_1997.
- 7 8 Dihydrofolate + H + Nicotinamide adenine dinucleotide phosphate reduced <=> NADP+ + 5 6 7 8 Tetrahydrofolate in the cytosol. dihydrofolate reductase (EC 1.5.1.3), encoded by PP_5132.
- ATP + L_Cysteine + L_Glutamate => ADP + gamma L Glutamyl L cysteine + H + Phosphate in the cytosol. gamma glutamylcysteine synthetase (EC 6.3.2.2), encoded by PP_0243.
- ATP + gamma L Glutamyl L cysteine + Glycine => ADP + Reduced_glutathione + H + Phosphate in the cytosol. glutathione synthetase (EC 6.3.2.3), encoded by PP_4993.
- Formaldehyde + Reduced_glutathione <=> hydroxymethylglutathione in the cytosol. formaldehyde glutathione ligase spontaneous (EC 4.4.1.22), encoded by PP_s0001.
- hydroxymethylglutathione + NAD+ <=> S_Formylglutathione + H + Nicotinamide adenine dinucleotide reduced in the cytosol. formaldehyde dehydrogenase (EC 1.1.1, 1.1.1.284), encoded by PP_1616.
- S_Formylglutathione + H2O => Formate + Reduced_glutathione + H in the cytosol. S Formylglutathione hydralase (EC 3.1.2.12), encoded by PP_1617.
- Oxidized_glutathione + H + Nicotinamide adenine dinucleotide phosphate reduced <=> 2 Reduced_glutathione + NADP+ in the cytosol. glutathione oxidoreductase (EC 1.8.1.7), encoded by PP_3819.
- ATP + L_Glutamate + tRNA Glu => AMP + L Glutamyl tRNA Glu + Diphosphate in the cytosol. Glutamyl tRNA synthetase (EC 6.1.1, 6.1.1.17, 6.1.1.24), encoded by PP_1977.
- L Glutamyl tRNA Glu + H + Nicotinamide adenine dinucleotide phosphate reduced => L Glutamate 1 semialdehyde + NADP+ + tRNA Glu in the cytosol. glutamyl tRNA reductase (EC 1.2.1.70), encoded by PP_0732.
- L Glutamate 1 semialdehyde <=> 5 Amino 4 oxopentanoate in the cytosol. glutamate 1 semialdehyde aminotransferase (EC 5.4.3.8), encoded by PP_4784.
- 2 5 Amino 4 oxopentanoate => 2 H2O + H + Porphobilinogen in the cytosol. porphobilinogen synthase (EC 4.2.1.24), encoded by PP_3322 or PP_2913.
- H2O + 4 Porphobilinogen => Hydroxymethylbilane + 4 Ammonium in the cytosol. hydroxymethylbilane synthase (EC 2.5.1.61, 4.3.1.8), encoded by PP_0186.
- Hydroxymethylbilane => H2O + Uroporphyrinogen_III in the cytosol. uroporphyrinogen III synthase (EC 4.2.1.75), encoded by PP_0187.
- 2 S Adenosyl L methionine + Uroporphyrinogen_III => 2 S Adenosyl L homocysteine + dihydrosirohydrochlorin + H in the cytosol. uroporphyrinogen methyltransferase (EC 2.1.1.107), encoded by PP_2090 or PP_3999 or PP_0188.
- dihydrosirohydrochlorin + NAD+ => H + Nicotinamide adenine dinucleotide reduced + sirohydrochlorin in the cytosol. sirohydrochlorin dehydrogenase NAD (EC 1.3.1.76), encoded by PP_3999.
- Fe2 + sirohydrochlorin => 3 H + Siroheme in the cytosol. sirohydrochlorin ferrochelatase (EC 4.99.1.4), encoded by PP_3999.
- 4 H + Uroporphyrinogen_III => 4 CO2 + Coproporphyrinogen_III in the cytosol. uroporphyrinogen decarboxylase uroporphyrinogen III (EC 4.1.1.37), encoded by PP_5074.
- Coproporphyrinogen_III + 2 H + O2 => 2 CO2 + 2 H2O + Protoporphyrinogen_IX in the cytosol. coproporphyrinogen oxidase O2 required (EC 1.3.3.3), encoded by PP_0073.
- 1.5 O2 + Protoporphyrinogen_IX => 3 H2O + Protoporphyrin in the cytosol. protoporphyrinogen oxidase aerobic (EC 1.3.3.4), encoded by PP_0189.
- Fe2 + Protoporphyrin => 2 H + Protoheme in the cytosol. Ferrochelatase (EC 4.99.1.1), encoded by PP_0744.
- 2 S Adenosyl L methionine + Coproporphyrinogen_III => 2 CO2 + 2 5 Deoxyadenosine + 2 L_Methionine + Protoporphyrinogen_IX in the cytosol. Oxygen Independent coproporphyrinogen III oxidase (EC 1.3.98.3, 1.3.99.22), encoded by PP_4264.
- L_Glutamate + 2 Oxo 3 hydroxy 4 phosphobutanoate <=> 2_Oxoglutarate + O Phospho 4 hydroxy L threonine in the cytosol. O Phospho 4 hydroxy L threonine2 oxoglutarate aminotransferase (EC 2.6.1.52), encoded by PP_1768.
- H2O + O Phospho 4 hydroxy L threonine => 4 Hydroxy L threonine + Phosphate in the cytosol. 4 Hydroxy L threonine synthase (EC 4.2.3, 4.2.3.1), encoded by PP_1471 or PP_0662.
- Adenosyl cobyrinate diamide + 4 ATP + 4 L_Glutamine + 4 H2O => adenosyl cobyric acid + 4 ADP + 4 L_Glutamate + 4 H + 4 Phosphate in the cytosol. adenosylcobyric acid synthase glutamine hydrolysing (EC 6.3.5.10), encoded by PP_1677.
- 5 amino 1 5 phospho D ribosyl imidazole + H2O + NAD+ => 4 Amino 2 methyl 5 phosphomethylpyrimidine + 2 Formate + 3 H + Nicotinamide adenine dinucleotide reduced in the cytosol. 4 amino 2 methyl 5 phosphomethylpyrimidine synthetase, encoded by PP_4922.
- 4 Amino 2 methyl 5 phosphomethylpyrimidine + ATP => 2 Methyl 4 amino 5 hydroxymethylpyrimidine diphosphate + ADP in the cytosol. phosphomethylpyrimidine kinase (EC 2.7.4.7), encoded by PP_4782.
- L_Aspartate + Ubiquinone_8 => H + Iminoaspartate + Ubiquinol_8 in the cytosol. L aspartate oxidase, encoded by PP_1426.
- Dihydroxyacetone_phosphate + Iminoaspartate => 2 H2O + Phosphate + Quinolinate in the cytosol. quinolinate synthase (EC 2.5.1.72), encoded by PP_1231.
- 2 H + 5 Phospho alpha D ribose 1 diphosphate + Quinolinate => CO2 + Nicotinate D ribonucleotide + Diphosphate in the cytosol. nicotinate nucleotide diphosphorylase carboxylating (EC 2.4.2.19), encoded by PP_0787.
- 5 6 Dimethylbenzimidazole + Nicotinate D ribonucleotide => N1 5 Phospho alpha D ribosyl 5 6 dimethylbenzimidazole + H + Nicotinate in the cytosol. Nicotinate nucleotide dimethylbenzimidazole phosphoribosyltransferase (EC 2.4.2.21), encoded by PP_1679.
- N1 5 Phospho alpha D ribosyl 5 6 dimethylbenzimidazole + H2O => Phosphate + N1 alpha D ribosyl 5 6 dimethylbenzimidazole in the cytosol. alpha ribazole 5 phosphate phosphatase (EC 3.1.3.73), encoded by PP_1680.
- Adenosine GDP cobinamide + N1 alpha D ribosyl 5 6 dimethylbenzimidazole => Adenosylcobalamin + GMP + H in the cytosol. Adenosylcobalamin 5 phosphate synthase (EC 2.7.8.26), encoded by PP_1681.
- ATP + Cob I alamin + H <=> Adenosylcobalamin + Inorganic_triphosphate in the cytosol. cob I alamin adenosyltransferase (EC 2.5.1.17), encoded by PP_1672.
- ATP + Cobinamide + H <=> Adenosyl_cobinamide + Inorganic_triphosphate in the cytosol. Cobinamide adenyltransferase (EC 2.5.1.17), encoded by PP_1672.
- Adenosyl_cobinamide + ATP => Adenosyl cobinamide phosphate + ADP + H in the cytosol. Adenosyl cobinamide kinase (EC 2.7.1.156), encoded by PP_1678.
- Adenosyl cobinamide phosphate + GTP + H => Adenosine GDP cobinamide + Diphosphate in the cytosol. Adenosyl cobinamide phosphate guanyltransferase (EC 2.7.7.62), encoded by PP_1678.
- ATP + H2O + Nicotinate + 5 Phospho alpha D ribose 1 diphosphate => ADP + Nicotinate D ribonucleotide + Phosphate + Diphosphate in the cytosol. nicotinic acid mononucleotide pyrophosphorylase (EC 6.3.4.21), encoded by PP_4868.
- L_Aspartate + Fumarate => H + Iminoaspartate + Succinate in the cytosol. L aspartate oxidase (EC 1.5.99), encoded by PP_1426.
- L_Aspartate + O2 => Hydrogen_peroxide + H + Iminoaspartate in the cytosol. L aspartate oxidase (EC 1.4.3.16), encoded by PP_1426.
- chorismate => 4_Hydroxybenzoate + Pyruvate in the cytosol. Chorismate pyruvate lyase (EC 4.1.3.40), encoded by PP_5317.
- GTP + H2O => cyclic pyranopterin monophosphate + Diphosphate in the cytosol. cyclic pyranopterin monophosphate synthase (EC 4.1.99.18), encoded by (PP_1969 and PP_1292) or (PP_2482 and PP_1292) or (PP_4597 and PP_1292).
- D Ribulose 5 phosphate => 3 4 dihydroxy 2 butanone 4 phosphate + Formate + H in the cytosol. 3 4 Dihydroxy 2 butanone 4 phosphate synthase (EC 4.1.99.12), encoded by PP_3813 or PP_0530 or PP_0516.
- 4 1 D Ribitylamino 5 aminouracil + 3 4 dihydroxy 2 butanone 4 phosphate => 6 7 Dimethyl 8 1 D ribityl lumazine + 2 H2O + Phosphate in the cytosol. riboflavin synthase (EC 2.5.1.78, 2.5.1.9), encoded by PP_0515 or PP_2916.
- 2 6 7 Dimethyl 8 1 D ribityl lumazine => 4 1 D Ribitylamino 5 aminouracil + Riboflavin in the cytosol. riboflavin synthase (EC 2.5.1.9), encoded by PP_0517.
- ATP + Riboflavin => ADP + FMN + H in the cytosol. riboflavin kinase (EC 2.7.1.26), encoded by PP_0602.
- ATP + FMN + H => FAD + Diphosphate in the cytosol. FMN adenylyltransferase (EC 2.7.7.2), encoded by PP_0602.
- FMN + H + Nicotinamide adenine dinucleotide reduced => Reduced_FMN + NAD+ in the cytosol. FMN reductase (EC 1.5.1.-, 1.5.1.36, 1.5.1.39), encoded by PP_4646 or PP_2764.
- FMN + H + Nicotinamide adenine dinucleotide phosphate reduced => Reduced_FMN + NADP+ in the cytosol. FMN reductase (EC 1.5.1.-, 1.5.1.38, 1.5.1.39), encoded by PP_0236 or PP_1638 or PP_4646.
- D Erythrose 4 phosphate + H2O + NAD+ <=> 4 Phospho D erythronate + 2 H + Nicotinamide adenine dinucleotide reduced in the cytosol. Erythrose 4 phosphate dehydrogenase (EC 1.2.1.72), encoded by PP_4964.
- 4 Phospho D erythronate + NAD+ <=> H + Nicotinamide adenine dinucleotide reduced + 2 Oxo 3 hydroxy 4 phosphobutanoate in the cytosol. Erythronate 4 phosphate 4per dehydrogenase (EC 1.1.1.290), encoded by PP_2117.
- ATP + GDP => AMP + H + Guanosine 3 5 bis diphosphate in the cytosol. GDP diphosphokinase (EC 2.7.6.5), encoded by PP_1656 or PP_5302.
- H2O + Guanosine 3 5 bis diphosphate => GDP + Diphosphate in the cytosol. guanosine 3 5 bis diphosphate 3 diphosphatase (EC 3.1.7.2), encoded by PP_5302.
- Reduced_glutathione + H2O => Cys_Gly + L_Glutamate in the periplasm. glutathione hydralase periplasmic (EC 3.4.19, 3.4.19.13), encoded by PP_3535 or PP_4659.
- GTP + H2O => 2 Amino 4 hydroxy 6 erythro 1 2 3 trihydroxypropyl dihydropteridine triphosphate + Formate + H in the cytosol. GTP cyclohydrolase I (EC 3.5.4.16), encoded by PP_2512 or PP_1823 or PP_3324.
- 2 Amino 4 hydroxy 6 erythro 1 2 3 trihydroxypropyl dihydropteridine triphosphate + H2O => Acetaldehyde + 6 carboxy 5 6 7 8 tetrahydropterin + H + Inorganic_triphosphate in the cytosol. 6 carboxy 5 6 7 8 tetrahydropterin synthase (EC 4.1.2.50), encoded by PP_2341.
- 6 carboxy 5 6 7 8 tetrahydropterin + H => 7 deaza 7 carboxyguanine + Ammonium in the cytosol. 7 deaza 7 carboxyguanine synthase (EC 4.3.99.3), encoded by PP_1225.
- ATP + 7 deaza 7 carboxyguanine + Ammonium => ADP + H2O + H + Phosphate + 7 cyano 7 carbaguanine in the cytosol. 7 cyano 7 carbaguanine synthase (EC 6.3.4.20), encoded by PP_1226.
- 3 H + 2 Nicotinamide adenine dinucleotide phosphate reduced + 7 cyano 7 carbaguanine => 2 NADP+ + 7 aminomethyl 7 deazaguanine in the cytosol. 7 cyano 7 deazaguanine reductase (EC 1.7.1.13), encoded by PP_2160.
- 2 Amino 4 hydroxy 6 erythro 1 2 3 trihydroxypropyl dihydropteridine triphosphate + H2O => Dihydroneopterin_monophosphate + H + Diphosphate in the cytosol. Dihydroneopterin triphosphate pyrophosphatase (EC 3.6.1.67), no gene assigned.
- Dihydroneopterin_monophosphate + H2O => Dihydroneopterin + Phosphate in the cytosol. Dihydroneopterin monophosphate dephosphorylase (EC 3.6.1, 3.6.1.-), no gene assigned.
- Dihydroneopterin <=> Dihydromonapterin in the cytosol. Dihydroneopterin epimerase, encoded by PP_0392.
- Dihydromonapterin + H + Nicotinamide adenine dinucleotide phosphate reduced => NADP+ + Tetrahydromonapterin in the cytosol. Dihydromonapterin reductase, encoded by PP_4632.
- GTP + 3 H2O => 2 5 Diamino 6 ribosylamino 4 3H pyrimidinone 5 phosphate + Formate + 2 H + Diphosphate in the cytosol. GTP cyclohydrolase II 25drapp (EC 3.5.4.25), encoded by PP_0522 or PP_0516 or PP_3813.
- 2 5 Diamino 6 ribosylamino 4 3H pyrimidinone 5 phosphate + H2O + H => 5 Amino 6 5 phosphoribosylamino uracil + Ammonium in the cytosol. diaminohydroxyphosphoribosylaminopryrimidine deaminase 25drapp (EC 3.5.4.26), encoded by PP_0514.
- 5 Amino 6 5 phosphoribosylamino uracil + H + Nicotinamide adenine dinucleotide phosphate reduced => 5 Amino 6 5 phosphoribitylamino uracil + NADP+ in the cytosol. 5 amino 6 5 phosphoribosylamino uracil reductase (EC 1.1.1.193), encoded by PP_0514.
- 5 Amino 6 5 phosphoribitylamino uracil + H2O => 4 1 D Ribitylamino 5 aminouracil + Phosphate in the cytosol. pyrimidine phosphatase (EC 3.1.3.-, 3.1.3.104), no gene assigned.
- ATP + GTP => AMP + Guanosine 3 diphosphate 5 triphosphate + H in the cytosol. GTP diphosphokinase (EC 2.7.6.5), encoded by PP_1656.
- Guanosine 3 diphosphate 5 triphosphate + H2O => GTP + Diphosphate in the cytosol. guanosine 3 diphosphate 5 triphosphate 3 diphosphatase (EC 3.1.7.2), encoded by PP_5302.
- Guanosine 3 diphosphate 5 triphosphate + H2O => H + Phosphate + Guanosine 3 5 bis diphosphate in the cytosol. guanosine 5 triphosphate 3 diphosphate diphosphatase (EC 3.6.1.11, 3.6.1.40), encoded by PP_5216.
- 4 Amino 5 hydroxymethyl 2 methylpyrimidine + ATP => 4 Amino 2 methyl 5 phosphomethylpyrimidine + ADP + H in the cytosol. hydroxymethylpyrimidine kinase ATP (EC 2.7.1.49), encoded by PP_4782.
- 4 H + IscU with bound 4Fe 4S cluster => 4Fe 4S iron sulfur cluster + IscU scaffold protein in the cytosol. ISC 4Fe 4S Transfer, encoded by PP_0844 and PP_0843.
- 4Fe 4S iron sulfur cluster + 2 S Adenosyl L methionine + H + NAD+ + octanoate protein bound => 2Fe 2S iron sulfur cluster + 2 5 Deoxyadenosine + 2 Fe2 + lipoate protein bound + 2 L_Methionine + Nicotinamide adenine dinucleotide reduced in the cytosol. Lipoate synthase, encoded by PP_4800.
- H + Octanoyl ACP n C80ACP => acyl carrier protein + octanoate protein bound in the cytosol. Lipoyl octanoyl transferase, encoded by PP_4801.
- S Adenosyl L methionine + Malonyl_CoA => S Adenosyl L homocysteine + malonyl CoA methyl ester in the cytosol. Malonyl CoA methyltransferase, encoded by PP_0365.
- H + Malonyl acyl carrier protein + malonyl CoA methyl ester => CO2 + Coenzyme_A + 3 Oxo glutaryl acyl carrier protein methyl ester in the cytosol. 3 Oxo glutaryl ACP methyl ester synthase, encoded by PP_4379 or PP_4545.
- apoprotein acyl carrier protein + Coenzyme_A => acyl carrier protein + H + Adenosine 3 5 bisphosphate in the cytosol. acyl carrier protein synthase (EC 2.7.8.7), encoded by PP_1183.
- H + Nicotinamide adenine dinucleotide phosphate reduced + 3 Oxo glutaryl acyl carrier protein methyl ester => 3 Hydroxyglutaryl acyl carrier protein methyl ester + NADP+ in the cytosol. 3 Oxo glutaryl ACP methyl ester reductase, encoded by PP_1914.
- 3 Hydroxyglutaryl acyl carrier protein methyl ester => Enoylglutaryl acyl carrier protein methyl ester + H2O in the cytosol. 3 Oxo glutaryl ACP methyl ester dehydratase (EC 4.2.1.59), encoded by PP_1602.
- Enoylglutaryl acyl carrier protein methyl ester + H + Nicotinamide adenine dinucleotide phosphate reduced => Glutaryl acyl carrier protein methyl ester + NADP+ in the cytosol. Enoylglutaryl ACP methyl ester reductase (EC 1.3.1.10), no gene assigned.
- Glutaryl acyl carrier protein methyl ester + H + Malonyl acyl carrier protein => acyl carrier protein + CO2 + 3 Oxo pimeloyl acyl carrier protein methyl ester in the cytosol. 3 Oxo pimeloyl ACP methyl ester synthase, encoded by PP_4175.
- H + Nicotinamide adenine dinucleotide phosphate reduced + 3 Oxo pimeloyl acyl carrier protein methyl ester => 3 Hydroxypimeloyl acyl carrier protein methyl ester + NADP+ in the cytosol. 3 Oxo pimeloyl ACP methyl ester reductase, encoded by PP_1914.
- 3 Hydroxypimeloyl acyl carrier protein methyl ester => Enoylpimeloyl acyl carrier protein methyl ester + H2O in the cytosol. 3 Oxo pimeloyl ACP methyl ester dehydratase (EC 4.2.1.59), encoded by PP_1602.
- Enoylpimeloyl acyl carrier protein methyl ester + H + Nicotinamide adenine dinucleotide phosphate reduced => NADP+ + Pimeloyl acyl carrier protein methyl ester in the cytosol. Enoylpimeloyl ACP methyl ester reductase (EC 1.3.1.10), no gene assigned.
- H2O + Pimeloyl acyl carrier protein methyl ester => Methanol + Pimeloyl acyl carrier protein in the cytosol. Pimeloyl ACP methyl ester esterase (EC 3.1.1.85), encoded by PP_0364.
- 3 Methyl 2 oxobutanoate + H2O + 5 10 Methylenetetrahydrofolate => 2_Dehydropantoate + 5 6 7 8 Tetrahydrofolate in the cytosol. 3 methyl 2 oxobutanoate hydroxymethyltransferase (EC 2.1.2.11), encoded by PP_4699.
- 2_Dehydropantoate + H + Nicotinamide adenine dinucleotide phosphate reduced => NADP+ + R_pantoate in the cytosol. 2 dehydropantoate 2 reductase (EC 1.1.1.169), encoded by PP_2998 or PP_1351 or PP_2325.
- beta_Alanine + ATP + R_pantoate => AMP + H + R_pantothenate + Diphosphate in the cytosol. pantothenate synthase (EC 6.3.2.1), encoded by PP_4700.
- ATP + R_pantothenate => D 4 phosphopantothenate + ADP + H in the cytosol. pantothenate kinase (EC 2.7.1.33), encoded by PP_0438.
- D 4 phosphopantothenate + CTP + L_Cysteine => N R 4 Phosphopantothenoyl L cysteine + CMP + H + Diphosphate in the cytosol. phosphopantothenate cysteine ligase (EC 6.3.2.5), encoded by PP_5285.
- N R 4 Phosphopantothenoyl L cysteine + H => CO2 + Pantetheine 4 phosphate in the cytosol. phosphopantothenoylcysteine decarboxylase (EC 4.1.1.36), encoded by PP_5285.
- ATP + H + Pantetheine 4 phosphate => Dephospho_CoA + Diphosphate in the cytosol. pantetheine phosphate adenylyltransferase (EC 2.7.7.3), encoded by PP_5123.
- ATP + Dephospho_CoA => ADP + Coenzyme_A + H in the cytosol. dephospho CoA kinase (EC 2.7.1.24), encoded by PP_0631.
- H2O + NAD+ => AMP + 2 H + NMN in the cytosol. NAD diphosphatase (EC 3.6.1.22, 3.6.1.9), encoded by PP_4029.
- ATP + H + NMN => NAD+ + Diphosphate in the cytosol. nicotinamide nucleotide adenylyltransferase (EC 2.7.7.1, 2.7.7.18), encoded by PP_4810.
- H2O + NMN => Ammonium + Nicotinate D ribonucleotide in the cytosol. nicotinamide nucleotide amidase (EC 3.5.1.42), no gene assigned.
- H2O + NMN => H + Nicotinamide + alpha D Ribose 5 phosphate in the cytosol. NMN nucleosidase (EC 3.2.2.14), encoded by PP_2460.
- ATP + NAD+ => ADP + H + NADP+ in the cytosol. NAD kinase (EC 2.7.1.23), encoded by PP_2012.
- H2O + NAD+ => ADPribose + H + Nicotinamide in the cytosol. NAD nucleosidase (EC 3.2.2.5, 3.2.2.6, 3.5.1.-), no gene assigned.
- ATP + Deamino_NAD + Ammonium => AMP + H + NAD+ + Diphosphate in the cytosol. NAD synthase nh3 (EC 6.3.1.5, 6.3.5.1), encoded by PP_4869.
- ATP + Pyridoxamine => ADP + H + Pyridoxamine 5 phosphate in the cytosol. pyridoxamine kinase (EC 2.7.1.35), encoded by PP_5357.
- H2O + O2 + Pyridoxamine 5 phosphate => Hydrogen_peroxide + Ammonium + Pyridoxal 5 phosphate in the cytosol. pyridoxamine 5 phosphate oxidase (EC 1.4.3.5), encoded by PP_1129.
- ATP + Pyridoxal => ADP + H + Pyridoxal 5 phosphate in the cytosol. pyridoxal kinase (EC 2.7.1.35), encoded by PP_5357.
- ATP + Pyridoxine => ADP + H + Pyridoxine 5 phosphate in the cytosol. pyridoxine kinase (EC 2.7.1.35), encoded by PP_5357.
- L_Cysteine + SufSE sulfur acceptor complex => L_Alanine + SufSE with bound sulfur in the cytosol. SUF Cysteine desulfuration, encoded by PP_1529 and PP_1528.

Genes: PP_1471, PP_0662, PP_1678, PP_1183, PP_1917, PP_2329, PP_1677, PP_1681, PP_4984, PP_4922, PP_0363, PP_0514, PP_1426, PP_2123, PP_3457, PP_0362, PP_1672, PP_1226, PP_2160, PP_1225, PP_0723, PP_5317, PP_2341, PP_1969, PP_1292, PP_2482, PP_4597, PP_0073, PP_4264, PP_3813, PP_0530, PP_0516, PP_0366, PP_5132, PP_1997, PP_4632, PP_0392, PP_0528, PP_0606, PP_1765, PP_0631, PP_2998, PP_1351, PP_2325, PP_1597, PP_0527, PP_4964, PP_1616, PP_s0001, PP_0744, PP_0602, PP_4646, PP_2764, PP_0236, PP_1638, PP_4784, PP_1656, PP_5302, PP_0243, PP_0732, PP_1977, PP_3819, PP_3535, PP_4659, PP_4993, PP_2512, PP_1823, PP_3324, PP_0522, PP_5216, PP_5318, PP_0816, PP_0110, PP_0186, PP_4782, PP_0842, PP_2435, PP_0843, PP_0844, PP_0565, PP_4801, PP_4800, PP_0365, PP_1625, PP_0853, PP_1618, PP_1614, PP_1293, PP_4699, PP_2122, PP_4600, PP_1294, PP_0735, PP_4029, PP_2012, PP_4869, PP_4868, PP_4810, PP_2460, PP_1679, PP_0787, PP_0687, PP_1602, PP_1914, PP_4379, PP_4545, PP_1768, PP_5011, PP_0427, PP_5197, PP_5199, PP_5213, PP_0548, PP_5013, PP_4175, PP_4700, PP_1129, PP_0402, PP_1436, PP_2117, PP_0364, PP_0438, PP_3322, PP_2913, PP_5285, PP_0189, PP_5123, PP_5357, PP_1231, PP_0515, PP_2916, PP_0517, PP_1680, PP_1529, PP_1528, PP_1617, PP_3999, PP_5100, PP_5104, PP_5045, PP_5105, PP_0519, PP_4783, PP_1595, PP_2090, PP_0188, PP_0187, PP_5074

Subsystem: Cofactor and Prosthetic Group Biosynthesis